Pathway: Carbon metabolism - Rickettsia slovaca D-CWPP
KEGG pathway rsw01200
Organism: Rickettsia slovaca D-CWPP (Prokaryotes > Bacteria > Alphaproteobacteria > Rickettsia)
The steps and any description are KEGG's general ones. This genome's genes are matched to them by orthology.
Class: Pathway map

## Citrate cycle (TCA cycle, Krebs cycle) (module M00009, complete in this genome)
(1) Acetyl-CoA + Oxaloacetate <=> Citrate. Citrate + CoA <=> Acetyl-CoA + H2O + Oxaloacetate (R00351, EC 2.3.3.1). Catalysed by citrate synthase: gltA (MC3_07245).
(2) Citrate => Isocitrate. Citrate <=> cis-Aconitate + H2O (R01325, EC 4.2.1.3). Catalysed by aconitate hydratase A / 2-methylisocitrate dehydratase: MC3_06830. Then: Isocitrate <=> cis-Aconitate + H2O (R01900, EC 4.2.1.3). Catalysed by aconitate hydratase A / 2-methylisocitrate dehydratase: MC3_06830. Alternatively: Citrate <=> Isocitrate (R01324, EC 4.2.1.3). Catalysed by aconitate hydratase A / 2-methylisocitrate dehydratase: MC3_06830.
(3) Isocitrate => 2-Oxoglutarate. Isocitrate + NADP+ <=> Oxalosuccinate + NADPH + H+ (R01899, EC 1.1.1.42). Catalysed by isocitrate dehydrogenase: MC3_02020. Then: Oxalosuccinate <=> 2-Oxoglutarate + CO2 (R00268, EC 1.1.1.42). Catalysed by isocitrate dehydrogenase: MC3_02020. Alternatively: Isocitrate + NADP+ <=> 2-Oxoglutarate + CO2 + NADPH + H+ (R00267, EC 1.1.1.42). Catalysed by isocitrate dehydrogenase: MC3_02020.
(4) 2-Oxoglutarate + Enzyme N6-(lipoyl)lysine => [Dihydrolipoyllysine-residue succinyltransferase] S-succinyldihydrolipoyllysine. 2-Oxoglutarate + Thiamin diphosphate <=> 3-Carboxy-1-hydroxypropyl-ThPP + CO2 (R00621, EC 1.2.4.2). Catalysed by 2-oxoglutarate dehydrogenase E1 component: sucA (MC3_01325). Then: 3-Carboxy-1-hydroxypropyl-ThPP + Enzyme N6-(lipoyl)lysine <=> [Dihydrolipoyllysine-residue succinyltransferase] S-succinyldihydrolipoyllysine + Thiamin diphosphate (R03316, EC 1.2.4.2). Catalysed by 2-oxoglutarate dehydrogenase E1 component: sucA. Alternatively: 2-Oxoglutarate + Enzyme N6-(lipoyl)lysine <=> [Dihydrolipoyllysine-residue succinyltransferase] S-succinyldihydrolipoyllysine + CO2 (R01700, EC 1.2.4.2). Catalysed by 2-oxoglutarate dehydrogenase E1 component: sucA.
(5) [Dihydrolipoyllysine-residue succinyltransferase] S-succinyldihydrolipoyllysine => Succinyl-CoA + Enzyme N6-(dihydrolipoyl)lysine. Succinyl-CoA + Enzyme N6-(dihydrolipoyl)lysine <=> CoA + [Dihydrolipoyllysine-residue succinyltransferase] S-succinyldihydrolipoyllysine (R02570, EC 2.3.1.61). Catalysed by 2-oxoglutarate dehydrogenase E2 component (dihydrolipoamide succinyltransferase): MC3_01320.
(6) Enzyme N6-(dihydrolipoyl)lysine => Enzyme N6-(lipoyl)lysine. Enzyme N6-(dihydrolipoyl)lysine + NAD+ <=> Enzyme N6-(lipoyl)lysine + NADH + H+ (R07618, EC 1.8.1.4). Catalysed by dihydrolipoyl dehydrogenase: MC3_04300, MC3_06860.
(7) Succinyl-CoA <=> Succinate. ATP + Succinate + CoA <=> ADP + Orthophosphate + Succinyl-CoA (R00405, EC 6.2.1.5). Catalysed by succinyl-CoA synthetase alpha subunit: MC3_03370; succinyl-CoA synthetase beta subunit: sucC (MC3_03375).
(8) Succinate <=> Fumarate. Quinone + Succinate <=> Hydroquinone + Fumarate (R02164, EC 1.3.5.1). Catalysed by succinate dehydrogenase flavoprotein subunit: sdhA (MC3_00990); succinate dehydrogenase iron-sulfur subunit: sdhB (MC3_00420); succinate dehydrogenase cytochrome b subunit: MC3_00975; succinate dehydrogenase membrane anchor subunit: MC3_00985.
(9) Fumarate <=> (S)-Malate. (S)-Malate <=> Fumarate + H2O (R01082, EC 4.2.1.2). Catalysed by fumarate hydratase, class II: fumC (MC3_05635).
(10) (S)-Malate <=> Oxaloacetate. (S)-Malate + NAD+ <=> Oxaloacetate + NADH + H+ (R00342, EC 1.1.1.37). Catalysed by malate dehydrogenase: MC3_02965.

## CAM (Crassulacean acid metabolism), light (module M00169, complete in this genome)
(1) (S)-Malate <=> Pyruvate + CO2. (S)-Malate + NADP+ <=> Pyruvate + CO2 + NADPH + H+ (R00216, EC 1.1.1.40). Catalysed by malate dehydrogenase (oxaloacetate-decarboxylating)(NADP+): MC3_02900.
(2) Pyruvate => Phosphoenolpyruvate. ATP + Pyruvate + Orthophosphate <=> AMP + Phosphoenolpyruvate + Diphosphate (R00206, EC 2.7.9.1). Catalysed by pyruvate, orthophosphate dikinase: MC3_03810.

## Further reactions
  Propanoyl-CoA => (S)-Methylmalonyl-CoA. ATP + Propanoyl-CoA + HCO3- <=> ADP + Orthophosphate + (S)-Methylmalonyl-CoA (R01859, EC 6.4.1.3). Catalysed by propionyl-CoA carboxylase alpha subunit: MC3_05325; propionyl-CoA carboxylase beta subunit: MC3_05330.
  Acetoacetyl-CoA <=> Acetyl-CoA. 2 Acetyl-CoA <=> CoA + Acetoacetyl-CoA (R00238, EC 2.3.1.9). Catalysed by acetyl-CoA C-acetyltransferase: MC3_06360.
  D-Ribose 5-phosphate <=> D-Ribulose 5-phosphate (R01056, EC 5.3.1.6). Catalysed by ribose 5-phosphate isomerase B: MC3_02305.
  Glycine => L-Serine. 5,10-Methylenetetrahydrofolate + Glycine + H2O <=> Tetrahydrofolate + L-Serine (R00945, EC 2.1.2.1). Catalysed by glycine hydroxymethyltransferase: glyA (MC3_06425).
  Glycine => Ammonia. Glycine + Tetrahydrofolate + NAD+ <=> 5,10-Methylenetetrahydrofolate + Ammonia + CO2 + NADH + H+ (R01221, EC 1.4.1.27). Catalysed by dihydrolipoyl dehydrogenase: MC3_04300, MC3_06860.
  10-Formyltetrahydrofolate => 5,10-Methenyltetrahydrofolate. 5,10-Methenyltetrahydrofolate + H2O <=> 10-Formyltetrahydrofolate + H+ (R01655, EC 3.5.4.9). Catalysed by methylenetetrahydrofolate dehydrogenase (NADP+) / methenyltetrahydrofolate cyclohydrolase: MC3_03575.
  5,10-Methenyltetrahydrofolate => 5,10-Methylenetetrahydrofolate. 5,10-Methylenetetrahydrofolate + NADP+ <=> 5,10-Methenyltetrahydrofolate + NADPH (R01220, EC 1.5.1.5). Catalysed by methylenetetrahydrofolate dehydrogenase (NADP+) / methenyltetrahydrofolate cyclohydrolase: MC3_03575.
  Dihydrolipoylprotein => Lipoylprotein. Dihydrolipoylprotein + NAD+ <=> Lipoylprotein + NADH + H+ (R03815, EC 1.8.1.4). Catalysed by dihydrolipoyl dehydrogenase: MC3_04300, MC3_06860.
  (Z)-But-2-ene-1,2,3-tricarboxylate <=> (2S,3R)-3-Hydroxybutane-1,2,3-tricarboxylate. (2S,3R)-3-Hydroxybutane-1,2,3-tricarboxylate <=> (Z)-But-2-ene-1,2,3-tricarboxylate + H2O (R04425, EC 4.2.1.99). Catalysed by aconitate hydratase A / 2-methylisocitrate dehydratase: MC3_06830.
  Pyruvate => Acetyl-CoA. Pyruvate + CoA + NAD+ <=> Acetyl-CoA + CO2 + NADH + H+ (R00209, EC 1.2.1.104). Catalysed by pyruvate dehydrogenase E1 component subunit alpha: MC3_01985; pyruvate dehydrogenase E1 component subunit beta: MC3_01990; dihydrolipoyl dehydrogenase: MC3_04300, MC3_06860; pyruvate dehydrogenase E2 component (dihydrolipoyllysine-residue acetyltransferase): MC3_03910.
  2-Oxoglutarate => Succinyl-CoA. 2-Oxoglutarate + CoA + NAD+ <=> Succinyl-CoA + CO2 + NADH + H+ (R08549, EC 1.2.1.105). Catalysed by 2-oxoglutarate dehydrogenase E1 component: sucA; dihydrolipoyl dehydrogenase: MC3_04300, MC3_06860; 2-oxoglutarate dehydrogenase E2 component (dihydrolipoamide succinyltransferase): MC3_01320.

## Modules complete in this genome
  Citrate cycle, first carbon oxidation, oxaloacetate => 2-oxoglutarate (M00010)
  Citrate cycle, second carbon oxidation, 2-oxoglutarate => oxaloacetate (M00011)
  Citrate cycle (TCA cycle, Krebs cycle) (M00009)
  Pyruvate oxidation, pyruvate => acetyl-CoA (M00307)
  CAM (Crassulacean acid metabolism), light (M00169)
